Vitamin B6 metabolism in Coprococcus nov ERR1022278
Subsystem of AGORA2 Coprococcus nov ERR1022278, a genome-scale metabolic model of Coprococcus nov ERR1022278, version 2.01. It holds 7 reactions and 6 genes.

1. Erythrose 4-phosphate dehydrogenase, EC 1.2.1.72
   D-Erythrose 4-phosphate + H2O + NAD+ <-> 4-Phospho-D-erythronate + 2 H+ + NADH  (cytosol)
   Genes: ERR1022278.contigs.RAST.CDS.2194

2. Pyridoxine biosynthesis glutamine amidotransferase, EC 2.4.2.-
   Glyceraldehyde 3-phosphate + L-glutamine + D-ribulose 5-phosphate(2-) -> L-glutamate + 3 H2O + H+ + phosphate + Pyridoxal 5-phosphate  (cytosol)
   Genes: ERR1022278.contigs.RAST.CDS.1016 or ERR1022278.contigs.RAST.CDS.1015

3. O-Phospho-4-hydroxy-L-threonine:2-oxoglutarate aminotransferase, EC 2.6.1.52
   L-glutamate + 2-Oxo-3-hydroxy-4-phosphobutanoate <-> 2-Oxoglutarate + O-Phospho-4-hydroxy-L-threonine  (cytosol)
   Genes: ERR1022278.contigs.RAST.CDS.2498

4. 4-Hydroxy-L-threonine synthase, EC 4.2.3.1
   H2O + O-Phospho-4-hydroxy-L-threonine -> 4-Hydroxy-L-threonine + phosphate  (cytosol)
   Genes: ERR1022278.contigs.RAST.CDS.777

5. Pyridoxamine Kinase, EC 2.7.1.35
   ATP + Pyridoxamine -> ADP + H+ + Pyridoxamine 5-phosphate  (cytosol)
   Genes: ERR1022278.contigs.RAST.CDS.2366

6. Pyridoxal Kinase, EC 2.7.1.35
   ATP + Pyridoxal -> ADP + H+ + Pyridoxal 5-phosphate  (cytosol)
   Genes: ERR1022278.contigs.RAST.CDS.2366

7. Pyridoxine Kinase, EC 2.7.1.35
   ATP + Pyridoxine -> ADP + H+ + Pyridoxine 5-phosphate  (cytosol)
   Genes: ERR1022278.contigs.RAST.CDS.2366